A KEGG organism pathway
Organism: Novosphingobium sp. P6W (Prokaryotes > Bacteria > Alphaproteobacteria > Novosphingobium)
The steps and any description are KEGG's general ones. This genome's genes are matched to them by orthology.
Only part of this genome's gene assignments is listed here.

[Reactions]
3-Hydroxy-3-(4-methylpent-3-en-1-yl)glutaryl-CoA => 7-Methyl-3-oxo-6-octenoyl-CoA. 3-Hydroxy-3-(4-methylpent-3-en-1-yl)glutaryl-CoA <=> 7-Methyl-3-oxo-6-octenoyl-CoA + Acetate (R08090, EC 4.1.3.4). Catalysed by hydroxymethylglutaryl-CoA lyase: TQ38_023505, TQ38_025720.
7-Methyl-3-oxo-6-octenoyl-CoA => 5-Methylhex-4-enoyl-CoA. 7-Methyl-3-oxo-6-octenoyl-CoA + CoA <=> 5-Methylhex-4-enoyl-CoA + Acetyl-CoA (R08091, EC 2.3.1.16). Catalysed by acetyl-CoA acyltransferase: TQ38_012865, TQ38_024515, TQ38_027195, TQ38_027235.
(2E)-5-Methylhexa-2,4-dienoyl-CoA => 3-Hydroxy-5-methylhex-4-enoyl-CoA. (2E)-5-Methylhexa-2,4-dienoyl-CoA + H2O <=> 3-Hydroxy-5-methylhex-4-enoyl-CoA (R08093, EC 4.2.1.17). Catalysed by enoyl-CoA hydratase: TQ38_006900.
5-Methyl-3-oxo-4-hexenoyl-CoA => 3-Methylcrotonyl-CoA. 5-Methyl-3-oxo-4-hexenoyl-CoA + CoA <=> 3-Methylcrotonyl-CoA + Acetyl-CoA (R08095, EC 2.3.1.16). Catalysed by acetyl-CoA acyltransferase: TQ38_012865, TQ38_024515, TQ38_027195, TQ38_027235.
cis-2-Methyl-5-isopropylhexa-2,5-dienoyl-CoA => 3-Hydroxy-2,6-dimethyl-5-methylene-heptanoyl-CoA. cis-2-Methyl-5-isopropylhexa-2,5-dienoyl-CoA + H2O <=> 3-Hydroxy-2,6-dimethyl-5-methylene-heptanoyl-CoA (R06411, EC 4.2.1.17). Catalysed by enoyl-CoA hydratase: TQ38_006900.
trans-2-Methyl-5-isopropylhexa-2,5-dienoyl-CoA => 3-Hydroxy-2,6-dimethyl-5-methylene-heptanoyl-CoA. trans-2-Methyl-5-isopropylhexa-2,5-dienoyl-CoA + H2O <=> 3-Hydroxy-2,6-dimethyl-5-methylene-heptanoyl-CoA (R06412, EC 4.2.1.17). Catalysed by enoyl-CoA hydratase: TQ38_006900.

Name of this pathway: Pinene, camphor and geraniol degradation - Novosphingobium sp. P6W
KEGG pathway nov00907
Class: Metabolism > Metabolism of terpenoids and polyketides
